AGORA2 Staphylococcus aureus M0330: Fructose and mannose metabolism
Organism: Staphylococcus aureus M0330
6 reactions and 6 genes.

- D-Fructose 1-phosphate ⇌ Dihydroxyacetone phosphate + D-Glyceraldehyde in the cytosol. D-Fructose 1-Phosphate D-Glyceraldehyde-3-Phosphate-Lyase (EC 4.1.2.13), encoded by SYM_RS04375.
- ATP + D-Mannose → ADP + H+ + D-Mannose 6-phosphate in the cytosol. Hexokinase (D-Mannose:ATP) (EC 2.7.1.1, 2.7.1.7), no gene assigned.
- D-Mannose 6-phosphate ⇌ D-Fructose 6-phosphate in the cytosol. Mannose-6-Phosphate Isomerase (EC 5.3.1.8), encoded by SYM_RS06925 or SYM_RS04465.
- D-Mannitol 1-phosphate + NAD+ ⇌ D-Fructose 6-phosphate + H+ + NADH in the cytosol. mannitol-1-phosphate 5-dehydrogenase (EC 1.1.1.17), encoded by SYM_RS04520.
- D-Mannose 1-phosphate ⇌ D-Mannose 6-phosphate in the cytosol. Phosphomannomutase (EC 5.4.2.8), encoded by SYM_RS06175.
- ATP + D-Fructose → ADP + D-Fructose 6-phosphate + H+ in the cytosol. Hexokinase (D-Fructose:ATP) (EC 2.7.1.1, 2.7.1.4), encoded by SYM_RS17150.

Genes: SYM_RS04375, SYM_RS17150, SYM_RS04520, SYM_RS06925, SYM_RS04465, SYM_RS06175